C_beijerinckii_791 (DriesClose/Validation-PaRMMoSaHN): L-homocysteine biosynthesis
Organism: an organism or community that the file does not name
4 reactions and 11 genes.

reaction | equation | compartment | EC | gene rule | PMID
Acetyl-CoA:L-homoserine O-acetyltransferase | Acetyl-CoA + L-Homoserine -> CoA + O-Acetyl-L-homoserine | cytosol | 2.3.1.31 | HFBJIN_07150 | -
O-acetyl-L-homoserine:methanethiol 3-amino-3-carboxypropyltransferase | MTTL + O-Acetyl-L-homoserine -> H+ + L-Methionine + Acetate | cytosol | 2.5.1.49 | HFBJIN_01355 or HFBJIN_01360 or HFBJIN_03310 or HFBJIN_03375 or HFBJIN_03410 or HFBJIN_04290 or HFBJIN_18215 | -
O-acetyl-L-homoserine:hydrogen sulfide S-(3-amino-3-carboxypropyl)transferase | O-Acetyl-L-homoserine + H2S -> Acetate + Homocysteine | cytosol | 2.5.1.49 | HFBJIN_01355 or HFBJIN_01360 or HFBJIN_03310 or HFBJIN_03375 or HFBJIN_03410 or HFBJIN_04290 or HFBJIN_18215 | -
O3-acetyl-L-serine:thiosulfate 2-amino-2-carboxyethyltransferase (reducing, L-cysteine-forming) | O-Acetyl-L-serine + H2S2O3 + trdrd -> H+ + Acetate + L-Cysteine + Sulfite + trdox | cytosol | 2.5.1.49 | HFBJIN_01355 or HFBJIN_01360 or HFBJIN_03150 or HFBJIN_03310 or HFBJIN_03375 or HFBJIN_03410 or HFBJIN_03415 or HFBJIN_04290 or HFBJIN_18215 or HFBJIN_22395 | -